One subsystem of bin9_IDBA_re-assembly_contigs.fa_assembly.RAST.mdl (vicru93/Community-scale-metabolic-modelling-in-AD), a genome-scale metabolic model of an organism or community that the file does not name: 4 reactions and 2 genes.
The model file names no subsystems; reactions are grouped by the subsystem or pathway that their identifiers have in BiGG, VMH, KEGG or MetaCyc, so a group may be only a fragment of its pathway.

1. N-Acetyl-D-glucosamine(anhydrous)N-Acetylmuramyl-tripeptide amidase
   H2O + N-Acetyl-D-glucosamine(anhydrous)N-Acetylmuramyl-tripeptide <-> L-alanine-D-glutamate-meso-2,6-diaminoheptanedioate + N-Acetyl-D-glucosamine(anhydrous)N-Acetylmuramic acid  (cytosol)
   Genes: bin9_IDBA_re-assembly_contigs.fa_assembly.RAST.CDS.51_mRNA and bin9_IDBA_re-assembly_contigs.fa_assembly.RAST.CDS.51
   MetaNetX MNXR95543

2. anhydrous-N-Acetylmuramyl-tripeptide amidase
   H2O + 1,6-anhydrous-N-Acetylmuramyl-tripeptide <-> L-alanine-D-glutamate-meso-2,6-diaminoheptanedioate + 1,6-anhydrous-N-Acetylmuramate  (cytosol)
   Genes: bin9_IDBA_re-assembly_contigs.fa_assembly.RAST.CDS.51_mRNA and bin9_IDBA_re-assembly_contigs.fa_assembly.RAST.CDS.51
   MetaNetX MNXR95792

3. anhydrous-N-Acetylmuramyl-tetrapeptide amidase
   H2O + 1,6-anhydrous-N-Acetylmuramyl-tetrapeptide <-> L-alanine-D-glutamate-meso-2,6-diaminoheptanedioate-D-alanine + 1,6-anhydrous-N-Acetylmuramate  (cytosol)
   Genes: bin9_IDBA_re-assembly_contigs.fa_assembly.RAST.CDS.51_mRNA and bin9_IDBA_re-assembly_contigs.fa_assembly.RAST.CDS.51
   MetaNetX MNXR95793

4. N-Acetyl-D-glucosamine(anhydrous)N-Acetylmuramyl-tetrapeptide amidase
   H2O + N-Acetyl-D-glucosamine(anhydrous)N-Acetylmuramyl-tetrapeptide <-> L-alanine-D-glutamate-meso-2,6-diaminoheptanedioate-D-alanine + N-Acetyl-D-glucosamine(anhydrous)N-Acetylmuramic acid  (cytosol)
   Genes: bin9_IDBA_re-assembly_contigs.fa_assembly.RAST.CDS.51_mRNA and bin9_IDBA_re-assembly_contigs.fa_assembly.RAST.CDS.51
   MetaNetX MNXR95546

Genes: bin9_IDBA_re-assembly_contigs.fa_assembly.RAST.CDS.51_mRNA, bin9_IDBA_re-assembly_contigs.fa_assembly.RAST.CDS.51

Subsystem: Murein Recycling